One subsystem of Lactobacillus salivarius strain AH4331 (Tjmoutinho/Lactobacillus), a genome-scale metabolic model of Ligilactobacillus salivarius: 16 reactions and 17 genes.
The model file names no subsystems; reactions are grouped by the subsystem or pathway that their identifiers have in BiGG, VMH, KEGG or MetaCyc, so a group may be only a fragment of its pathway.

- ATP + L-Glutamate <-> ADP + L-Glutamyl 5-phosphate in the cytosol. ATP:L-glutamate 5-phosphotransferase (EC 2.7.2.11), encoded by 1624__SBML_DOTCSBML_DOT__peg_._1694.
- NADPH + H+ + L-Glutamyl 5-phosphate -> NADP + Phosphate + L-Glutamate5-semialdehyde in the cytosol. L-glutamate-5-semialdehyde:NADP+ 5-oxidoreductase (phosphorylating) (EC 1.2.1.41), encoded by 1624__SBML_DOTCSBML_DOT__peg_._1693.
- L-Glutamate5-semialdehyde -> H2O + H+ + 1-Pyrroline-5-carboxylate in the cytosol. L-glutamate 5-semialdehyde dehydratase (spontaneous), no gene assigned.
- NADP + L-Proline <-> NADPH + 2 H+ + 1-Pyrroline-5-carboxylate in the cytosol. L-Proline:NADP+ 5-oxidoreductase (EC 1.5.1.2), encoded by 1624__SBML_DOTCSBML_DOT__peg_._1321.
- NAD + L-Proline <-> NADH + 2 H+ + 1-Pyrroline-5-carboxylate in the cytosol. L-Proline:NAD+ 5-oxidoreductase (EC 1.5.1.2), encoded by 1624__SBML_DOTCSBML_DOT__peg_._1321.
- L-Glutamate + L-Glutamate5-semialdehyde -> 2-Oxoglutarate + Ornithine in the cytosol. L-Ornithine:2-oxo-acid aminotransferase (EC 2.6.1.13), no gene assigned.
- Ornithine + H+ -> CO2 + Putrescine in the cytosol. L-ornithine carboxy-lyase (putrescine-forming) (EC 4.1.1.17), encoded by 1624__SBML_DOTCSBML_DOT__peg_._85 or 1624__SBML_DOTCSBML_DOT__peg_._1059.
- Ornithine -> NH3 + L-Proline in the cytosol. L-ornithine ammonia-lyase (cyclizing; L-proline-forming) (EC 4.3.1.12), encoded by 1624__SBML_DOTCSBML_DOT__peg_._1330.
- L-Proline <-> D-Proline in the cytosol. proline racemase (EC 5.1.1.4), encoded by 1624__SBML_DOTCSBML_DOT__peg_._2020.
- 5-Aminopentanoate + Lipoate <-> D-Proline + Dihydrolipoate in the cytosol. 5-Aminopentanoate:lipoate oxidoreductase (cyclizing) (EC 1.21.4.1, 1.4.1.12), encoded by (1624__SBML_DOTCSBML_DOT__peg_._2016 or 1624__SBML_DOTCSBML_DOT__peg_._2017) or (1624__SBML_DOTCSBML_DOT__peg_._2014 or 1624__SBML_DOTCSBML_DOT__peg_._2019) or (1624__SBML_DOTCSBML_DOT__peg_._2014 or 1624__SBML_DOTCSBML_DOT__peg_._2019).
- L-Arginine + GABA <-> Ornithine + 4-Guanidinobutanoate in the cytosol. L-Arginine:4-aminobutanoate amidinotransferase (EC 2.1.4.1), encoded by 1624__SBML_DOTCSBML_DOT__peg_._1974 or 1624__SBML_DOTCSBML_DOT__peg_._2129 or 1624__SBML_DOTCSBML_DOT__peg_._2130.
- H2O + NADP + gamma-glutamyl-gamma-butyraldehyde -> NADPH + 2 H+ + gamma-Glutamyl-GABA in the cytosol. gamma-glutamyl-gamma aminobutyric acid dehydrogenase (EC 1.2.1.-), encoded by 1624__SBML_DOTCSBML_DOT__peg_._282.
- H2O + 4-Guanidinobutanamide -> NH3 + 4-Guanidinobutanoate in the cytosol. 4-Guanidinobutanamide amidohydrolase (EC 3.5.1.4), encoded by 1624__SBML_DOTCSBML_DOT__peg_._1955.
- Carbamoylphosphate + N-Acetylornithine -> Phosphate + H+ + N-Acetyl-L-citrulline in the cytosol. carbamoyl-phosphate:N2-acetyl-L-ornithine carbamoyltransferase (EC 2.1.3.9), encoded by 1624__SBML_DOTCSBML_DOT__peg_._1973.
- H2O + NAD + 4-Aminobutanal -> NADH + 2 H+ + GABA in the cytosol. 4-aminobutanal:NAD+ 1-oxidoreductase (EC 1.2.1.-, 1.2.1.19, 1.2.1.3), encoded by 1624__SBML_DOTCSBML_DOT__peg_._282.
- H2O + NAD + gamma-glutamyl-gamma-butyraldehyde -> NADH + 2 H+ + gamma-Glutamyl-GABA in the cytosol. rxn05126 (EC 1.2.1.-), encoded by 1624__SBML_DOTCSBML_DOT__peg_._282.

Subsystem: Arginine and proline metabolism